One subsystem of bin_101 (msysbio/microbetag), a genome-scale metabolic model of an organism or community that the file does not name: 17 reactions and 12 genes.
The model file names no subsystems; reactions are grouped by the subsystem or pathway that their identifiers have in BiGG, VMH, KEGG or MetaCyc, so a group may be only a fragment of its pathway.

1. L 3 aminoisobutyrate transaminase
   L-Alanine + (S)-Methylmalonate semialdehyde <=> L-3-Amino-isobutanoate + Pyruvate  (cytosol)

2. 2-aceto-2-hydroxybutanoate synthase, EC 2.2.1.6
   2-Oxobutanoate + H+ + Pyruvate => (S)-2-Aceto-2-hydroxybutanoate + CO2  (cytosol)
   Genes: c_000000003999_15721_17454__ or c_000000004947_19907_21706__ or c_000000004947_21693_22190__ or (c_000000004947_19907_21706__ and c_000000004947_21693_22190__)
   Rhea 27654, 27655; KEGG R08648; MetaNetX MNXR95260

3. Ketol-acid reductoisomerase (2-Acetolactate), EC 1.1.1.86
   (S)-2-Aceto-2-hydroxybutanoate + H+ + NADPH <=> (R)-2,3-Dihydroxy-3-methylpentanoate + NADP+  (cytosol)
   Genes: c_000000004947_22201_23205__
   Rhea 13493, 13494; MetaNetX MNXR100902

4. Dihydroxy-acid dehydratase (2,3-dihydroxy-3-methylpentanoate), EC 4.2.1.9
   (R)-2,3-Dihydroxy-3-methylpentanoate => (S)-3-Methyl-2-oxopentanoate + H2O  (cytosol)
   Genes: c_000000004947_18218_19897__
   Rhea 27694, 27695; KEGG R05070; MetaNetX MNXR97359

5. Acetolactate synthase, EC 2.2.1.6
   H+ + 2 Pyruvate => (S)-2-Acetolactate + CO2  (cytosol)
   Genes: c_000000003999_15721_17454__ or c_000000004947_19907_21706__ or c_000000004947_21693_22190__ or (c_000000004947_19907_21706__ and c_000000004947_21693_22190__)
   Rhea 25249, 25250; KEGG R00226; MetaNetX MNXR95271

6. Ketol-acid reductoisomerase (2,3-dihydroxy-3-methylbutanoate), EC 1.1.1.383, 1.1.1.86
   (R)-2,3-Dihydroxy-3-methylbutanoate + NADP+ <=> (S)-2-Acetolactate + H+ + NADPH  (cytosol)
   Genes: c_000000004947_22201_23205__
   Rhea 22068, 22069; KEGG R04439; MetaNetX MNXR97523

7. Valine-pyruvate aminotransferase, EC 2.6.1.66
   3-Methyl-2-oxobutanoate + L-Alanine <=> Pyruvate + L-Valine  (cytosol)
   Genes: c_000000001749_14556_15776__
   Rhea 22912, 22913; KEGG R01215; MetaNetX MNXR105217

8. 3-hydroxyisobutyryl-CoA hydrolase, EC 3.1.2.4
   (S)-3-Hydroxyisobutyryl-CoA + H2O => 3-Hydroxy-2-methylpropanoate + CoA + H+  (cytosol)
   MetaNetX MNXR137943

9. Acyl CoA dehydrogenase  isobutyryl CoA, EC 1.3.99.2
   2 Isobutyryl-CoA + O2 => 2 2-Methylprop-2-enoyl-CoA + 2 H2O  (cytosol)
   MetaNetX MNXR95362

10. Dihydroxy-acid dehydratase (2,3-dihydroxy-3-methylbutanoate), EC 4.2.1.9
   (R)-2,3-Dihydroxy-3-methylbutanoate => 3-Methyl-2-oxobutanoate + H2O  (cytosol)
   Genes: c_000000004947_18218_19897__
   Rhea 24809, 24810; KEGG R04441; MetaNetX MNXR97358

11. 2-isopropylmalate synthase, EC 2.3.3.13
   3-Methyl-2-oxobutanoate + Acetyl-CoA + H2O => 3-Carboxy-3-hydroxy-4-methylpentanoate + CoA + H+  (cytosol)
   Genes: c_000000004947_23202_24779__ or c_000000004947_25777_27420__
   Rhea 21524, 21525; KEGG R01213; MetaNetX MNXR100879

12. 2-isopropylmalate hydratase, EC 4.2.1.33
   2-Isopropylmaleate + H2O <=> 3-Carboxy-3-hydroxy-4-methylpentanoate  (cytosol)
   Genes: c_000000004947_28696_29202__ or (c_000000004947_27414_28679__ and c_000000004947_28696_29202__)
   Rhea 16293, 16294; KEGG R03968; MetaNetX MNXR100826

13. 3-isopropylmalate dehydrogenase, EC 1.1.1.85
   3-Carboxy-2-hydroxy-4-methylpentanoate + NAD+ => 3-Carboxy-4-methyl-2-oxopentanoate + H+ + NADH  (cytosol)
   Genes: c_000000004947_24791_25774__
   Rhea 10892, 10893; KEGG R04426; MetaNetX MNXR100878

14. 2-Oxo-4-methyl-3-carboxypentanoate decarboxylation, EC 1.1.1.85
   3-Carboxy-4-methyl-2-oxopentanoate + H+ => 4-Methyl-2-oxopentanoate + CO2  (cytosol)
   Genes: c_000000004947_24791_25774__ (can also be spontaneous)
   Rhea 25078, 25079; KEGG R01652; MetaNetX MNXR102180

15. 3-isopropylmalate dehydratase, EC 4.2.1.33
   3-Carboxy-2-hydroxy-4-methylpentanoate <=> 2-Isopropylmaleate + H2O  (cytosol)
   Genes: c_000000004947_28696_29202__ or (c_000000004947_27414_28679__ and c_000000004947_28696_29202__)
   Rhea 10676, 10677; KEGG R04001; MetaNetX MNXR100827

16. Methylmalonate semialdehyde dehydrogenase, EC 1.2.1.27
   2-Methyl-3-oxopropanoate + CoA + NAD+ => CO2 + NADH + Propanoyl-CoA  (cytosol)
   Genes: c_000000004018_31065_32534__
   KEGG R00922; MetaNetX MNXR101662

17. L-threonine deaminase, EC 4.3.1.19
   L-Threonine => 2-Oxobutanoate + Ammonium  (cytosol)
   Genes: c_000000003999_15721_17454__
   Rhea 22108, 22109; KEGG R00996; MetaNetX MNXR104714

Subsystem: Valine, leucine, and isoleucine metabolism